Naphthalene degradation in Halalkalicoccus jeotgali (strain DSM 18796 / CECT 7217 / JCM 14584 / KCTC 4019 / B3)
Subsystem of Path2Models BMID000000141027, a genome-scale metabolic model of Halalkalicoccus jeotgali (strain DSM 18796 / CECT 7217 / JCM 14584 / KCTC 4019 / B3). It holds 2 reactions and 2 genes.
The model assigns no subsystems; reactions are grouped by the KEGG pathway of their KEGG reaction, so a group may be only a fragment of its pathway. Arrows are two-way because the pipeline did not curate directions.

1. 1-hydroxymethylnaphthalene:NAD+ oxidoreductase, EC 1.1.1.1
   H(+) + NADH(2-) + 1-naphthaldehyde ⇌ (1-naphthyl)methanol + NAD(+)  (intracellular)
   Genes: HACJB3_RS09365 [HacjB3_09660] or HACJB3_RS09810 [HacjB3_10120]

2. (2-naphthyl)methanol:NAD+ oxidoreductase, EC 1.1.1.1, 1.1.1.90
   H(+) + NADH(2-) + 2-naphthaldehyde ⇌ (2-naphthyl)methanol + NAD(+)  (intracellular)
   Genes: HACJB3_RS09365 [HacjB3_09660] or HACJB3_RS09810 [HacjB3_10120]